One subsystem of HOT1A3_ProkkaAnnotation_gapfill_model_SEED_model (wosnat/HOT1A3-model), a genome-scale metabolic model of an organism or community that the file does not name: 9 reactions and 9 genes.
The model file names no subsystems; reactions are grouped by the subsystem or pathway that their identifiers have in BiGG, VMH, KEGG or MetaCyc, so a group may be only a fragment of its pathway.

1. acyl coenzyme A ligase, EC 6.2.1.3
   ATP + CoA + ddca => PPi + AMP + H+ + Lauroyl-CoA  (cytosol_0)
   Genes: ACZ81_RS12595 or ACZ81_RS11530 or ACZ81_RS03410

2. trans hexadecenoyl acp reductase, EC 1.3.1.9
   NADH + H+ + (2E)-Hexadecenoyl-[acp] <=> NAD + Palmitoyl-ACP  (cytosol_0)
   Genes: ACZ81_RS16715

3. 3-oxo-octanoyl-[acyl-carrier protein] reductase, EC 1.1.1.100
   NADP + 3-Hydroxy-octanoyl-ACPs <=> NADPH + H+ + 3-oxooctanoyl-acp  (cytosol_0)
   Genes: ACZ81_RS12200 or ACZ81_RS08565 or ACZ81_RS05950 or ACZ81_RS07930

4. acetoacetyl-[acyl-carrier protein] reductase, EC 1.1.1.100
   NADPH + H+ + Acetoacetyl-ACP <=> NADP + Beta-3-hydroxybutyryl-ACPs  (cytosol_0)
   Genes: ACZ81_RS12200 or ACZ81_RS08565 or ACZ81_RS05950 or ACZ81_RS07930

5. crotonyl-[acp] reductase, EC 1.3.1.9
   NADH + H+ + Crotonyl-ACPs <=> NAD + Butyryl-ACP  (cytosol_0)
   Genes: ACZ81_RS16715

6. trans tetradec 2 enoyl acp reductase, EC 1.3.1.9
   NAD + Myristoyl-ACP <=> NADH + 2 H+ + (2E)-Tetradecenoyl-[acp]  (cytosol_0)
   Genes: ACZ81_RS16715

7. 3-oxo-palmitoyl-[acyl-carrier protein] synthase, EC 2.3.1.41
   Malonyl-acyl-carrierprotein- + Myristoyl-ACP => CO2 + 3-oxohexadecanoyl-acp + ACP  (cytosol_0)
   Genes: ACZ81_RS12335

8. 3-oxo-palmitoyl-[acyl-carrier protein] reductase, EC 1.1.1.100
   NADP + O-(S-3R-hydroxyhexadecanoylpantetheine-4'-phosphoryl)-L-serine residue <=> NADPH + H+ + 3-oxohexadecanoyl-acp  (cytosol_0)
   Genes: ACZ81_RS05950 or ACZ81_RS12200 or ACZ81_RS08565 or ACZ81_RS07930

9. trans-delta2-decenoyl-[acp]-reductase, EC 1.3.1.9
   NAD + Decanoyl-ACP <=> NADH + H+ + O-(S-2E-decenoylpantetheine-4'-phosphoryl)-L-serine residue  (cytosol_0)
   Genes: ACZ81_RS16715

Subsystem: superpathway of fatty acid biosynthesis II (plant)